# Cardiolipin Biosynthesis CL(a-13:0/a-17:0/i-13:0/i-24:0) (SMP0044430, PW045334)

Organism: Homo sapiens
Category: Disease

## Summary
Cardiolipin (CL) is an important component of the inner mitochondrial membrane where it constitutes about 20% of the total lipid composition. It is essential for the optimal function of numerous enzymes that are involved in mitochondrial energy metabolism. (Wikipedia) Cardiolipin biosynthesis occurs mainly in the mitochondria, but there also exists an alternative synthesis route for CDP-diacylglycerol that takes place in the endoplasmic reticulum. This second route may supplement this pathway. All membrane-localized enzymes are coloured dark green in the image. First, dihydroxyacetone phosphate (or glycerone phosphate) from glycolysis is used by the cytosolic enzyme glycerol-3-phosphate dehydrogenase [NAD(+)] to synthesize sn-glycerol 3-phosphate. Second, the mitochondrial outer membrane enzyme glycerol-3-phosphate acyltransferase esterifies an acyl-group to the sn-1 position of sn-glycerol 3-phosphate to form 1-acyl-sn-glycerol 3-phosphate (lysophosphatidic acid or LPA). Third, the enzyme 1-acyl-sn-glycerol-3-phosphate acyltransferase converts LPA into phosphatidic acid (PA or 1,2-diacyl-sn-glycerol 3-phosphate) by esterifying an acyl-group to the sn-2 position of the glycerol backbone. PA is then transferred to the inner mitochondrial membrane to continue cardiolipin synthesis. Fourth, magnesium-dependent phosphatidate cytidylyltransferase catalyzes the conversion of PA into CDP-diacylglycerol. Fifth, CDP-diacylglycerol--glycerol-3-phosphate 3-phosphatidyltransferase synthesizes phosphatidylglycerophosphate (PGP). Sixth, phosphatidylglycerophosphatase and protein-tyrosine phosphatase dephosphorylates PGP to form phosphatidylglycerol (PG). Last, cardiolipin synthase catalyzes the synthesis of cardiolipin by transferring a phosphatidyl group from a second CDP-diacylglycerol to PG. It requires a divalent metal cation cofactor. Newly synthesized cardiolipins undergo remodeling, a process carried out by the enzyme tafazzin. A mutated tafazzin gene disrupts this post-synthetic remodeling and causes Barth syndrome (BTHS), an X-linked human disease (PMID: 16973164). BTHS patients seem to lack acyl specificity and consequently, many potential cardiolipin species can exist (PMID: 16226238).

## Proteins
Phosphatidate cytidylyltransferase 2 (CDS2, O95674); Cardiolipin synthase (CRLS1, Q9UJA2); CDP-diacylglycerol--glycerol-3-phosphate 3-phosphatidyltransferase, mitochondrial (PGS1, Q32NB8); Glycerol-3-phosphate acyltransferase 1, mitochondrial (GPAM, Q9HCL2); Glycerol-3-phosphate dehydrogenase [NAD(+)], cytoplasmic (GPD1, P21695); Phosphatidylglycerophosphatase and protein-tyrosine phosphatase 1 (PTPMT1, Q8WUK0); 1-acyl-sn-glycerol-3-phosphate acyltransferase epsilon (AGPAT5, Q9NUQ2)

## Metabolites
Anteisoheptadecanoyl-CoA; Anteisotridecanoyl-CoA; CDP-DG(a-13:0/a-17:0); CDP-DG(i-13:0/i-24:0); CL(a-13:0/a-17:0/i-13:0/i-24:0); Coenzyme A; Cytidine monophosphate; Cytidine triphosphate; Dihydroxyacetone phosphate; Glycerol 3-phosphate; Hydrogen Ion; LPA(a-13:0/0:0); NAD; NADH; PA(a-13:0/a-17:0); PG(a-13:0/a-17:0); PGP(a-13:0/a-17:0); Phosphate; Pyrophosphate; Water

## Steps
1. NADH + Dihydroxyacetone phosphate + Hydrogen Ion => NAD + Glycerol 3-phosphate; enzyme: Glycerol-3-phosphate dehydrogenase [NAD(+)], cytoplasmic (GPD1)
2. Anteisotridecanoyl-CoA + Glycerol 3-phosphate => Coenzyme A + LPA(a-13:0/0:0); enzyme: Glycerol-3-phosphate acyltransferase 1, mitochondrial (GPAM)
3. Anteisoheptadecanoyl-CoA + LPA(a-13:0/0:0) => Coenzyme A + PA(a-13:0/a-17:0); enzyme: 1-acyl-sn-glycerol-3-phosphate acyltransferase epsilon (AGPAT5)
4. Cytidine triphosphate + PA(a-13:0/a-17:0) => CDP-DG(a-13:0/a-17:0) + Pyrophosphate; enzyme: Phosphatidate cytidylyltransferase 2 (CDS2); EC 2.7.7.41
5. CDP-DG(a-13:0/a-17:0) + Glycerol 3-phosphate => Cytidine monophosphate + PGP(a-13:0/a-17:0); enzyme: CDP-diacylglycerol--glycerol-3-phosphate 3-phosphatidyltransferase, mitochondrial (PGS1); EC 2.7.8.5
6. Water + PGP(a-13:0/a-17:0) => PG(a-13:0/a-17:0) + Phosphate; enzyme: Phosphatidylglycerophosphatase and protein-tyrosine phosphatase 1 (PTPMT1)
7. CDP-DG(i-13:0/i-24:0) + PG(a-13:0/a-17:0) => Cytidine monophosphate + CL(a-13:0/a-17:0/i-13:0/i-24:0); enzyme: Cardiolipin synthase (CRLS1)

## Linked pathways
Glycolysis via Dihydroxyacetone phosphate

## References
PMID 16678169, PMID 21173190, PMID 22409430, PMID 18238778, PMID 16460752, PMID 24549054, PMID 7772607, PMID 14702039, PMID 17974005